One subsystem of filtered-Reactions.tbl (DriesClose/Validation-PaRMMoSaHN), a genome-scale metabolic model of an organism or community that the file does not name: 7 reactions and 6 genes.

reaction | equation | compartment | EC | gene rule | PMID
Acetyl-CoA:acetyl-CoA C-acetyltransferase | 2 Acetyl-CoA ⇌ CoA + Acetoacetyl-CoA | cytosol | 2.3.1.16, 2.3.1.9 | EABAIN_08110 or EABAIN_09725 | -
acetyl-CoA:acetoacetyl-CoA C-acetyltransferase (thioester-hydrolysing, carboxymethyl-forming) | H2O + Acetyl-CoA + Acetoacetyl-CoA → H+ + CoA + HMG-CoA | cytosol | 2.3.3.10, 4.1.3.5 | EABAIN_08115 | -
(R)-Mevalonate:NADP+ oxidoreductase (CoA acylating) | 2 H+ + 2 NADPH + HMG-CoA → 2 NADP + CoA + Mevalonic acid | cytosol | 1.1.1.34 | EABAIN_08105 | -
ATP:(R)-mevalonate 5-phosphotransferase | ATP + Mevalonic acid → H+ + ADP + 5-phosphomevalonate | cytosol | 2.7.1.36 | EABAIN_02225 | -
Isopentenyl-diphosphate delta3-delta2-isomerase | Isopentenyldiphosphate ⇌ DMAPP | cytosol | 5.3.3.2 | EABAIN_02240 | -
butanoyl-CoA:acetyl-CoA C-butanoyltransferase | Acetyl-CoA + Butyryl-CoA ⇌ CoA + 3-Oxohexanoyl-CoA | cytosol | 2.3.1.9, 2.3.1.16 | EABAIN_08110 or EABAIN_09725 | -
Isopentenyl phosphate isomerase | Isopentenyl phosphate ⇌ DMAP | cytosol | 5.3.3.2 | EABAIN_02240 | -

Genes: EABAIN_08110, EABAIN_09725, EABAIN_02240, EABAIN_08115, EABAIN_08105, EABAIN_02225

Subsystem: mevalonate pathway II (archaea)